Alanine, aspartate and glutamate metabolism in Salmonella enterica subsp. enterica serovar Typhimurium str. LT2
Subsystem of KBase model GCF_000006945.2, a genome-scale metabolic model of Salmonella enterica subsp. enterica serovar Typhimurium str. LT2. It holds 18 reactions and 23 genes.
The model file names no subsystems; reactions are grouped by the subsystem or pathway that their identifiers have in BiGG, VMH, KEGG or MetaCyc, so a group may be only a fragment of its pathway.

- 2 H2O + NAD + 1-Pyrroline-5-carboxylate ⇌ NADH + L-Glutamate + H+ in the cytosol. (S)-1-pyrroline-5-carboxylate:NAD+ oxidoreductase (EC 1.5.1.12), encoded by putA.
- L-Glutamine + D-fructose-6-phosphate ⇌ L-Glutamate + D-Glucosamine phosphate in the cytosol. L-glutamine:D-fructose-6-phosphate isomerase (deaminating) (EC 2.6.1.16), encoded by glmS.
- H2O + NAD + L-Glutamate ⇌ NADH + NH3 + 2-Oxoglutarate + H+ in the cytosol. L-Glutamate:NAD+ oxidoreductase (deaminating) (EC 1.4.1.2, 1.4.1.3, 1.4.1.4), encoded by STM1795.
- 2-Oxoglutarate + GABA ⇌ L-Glutamate + 4-Oxobutanoate in the cytosol. 4-Aminobutanoate:2-oxoglutarate aminotransferase (EC 2.6.1.19), encoded by gabT.
- ATP + NH3 + L-Glutamate → ADP + Phosphate + L-Glutamine + H+ in the cytosol. L-Glutamate:ammonia ligase (ADP-forming) (EC 6.3.1.2), encoded by glnA.
- H2O + ATP + L-Aspartate + L-Glutamine → PPi + AMP + L-Glutamate + 2 H+ + L-Asparagine in the cytosol. L-aspartate:L-glutamine amido-ligase (AMP-forming) (EC 6.3.5.4), encoded by asnB.
- H2O + NADP + L-Glutamate ⇌ NADPH + NH3 + 2-Oxoglutarate + H+ in the cytosol. L-Glutamate:NADP+ oxidoreductase (deaminating) (EC 1.4.1.3, 1.4.1.4), encoded by gdhA and STM1795.
- 2-Oxoglutarate + L-Aspartate ⇌ L-Glutamate + Oxaloacetate in the cytosol. L-Aspartate:2-oxoglutarate aminotransferase (EC 2.6.1.1), encoded by aspC.
- NADP + 2 L-Glutamate ⇌ NADPH + 2-Oxoglutarate + L-Glutamine + H+ in the cytosol. L-Glutamate:NADP+ oxidoreductase (transaminating) (EC 1.4.1.13), encoded by corE and gltB and aegA and gltD.
- H2O + L-Glutamine → NH3 + L-Glutamate in the cytosol. L-Glutamine amidohydrolase (EC 3.5.1.2, 3.5.1.38, 6.3.5.4), encoded by yneH.
- H2O + L-Asparagine → NH3 + L-Aspartate in the cytosol. L-Asparagine amidohydrolase (EC 3.5.1.1, 3.5.1.38), encoded by STM3598 and ansB.
- H2O + O2 + L-Aspartate → NH3 + H2O2 + Oxaloacetate in the cytosol. L-Aspartic acid:oxygen oxidoreductase (deaminating) (EC 1.4.3.16, 1.4.3.2), encoded by nadB.
- ATP + NH3 + L-Aspartate → PPi + AMP + 2 H+ + L-Asparagine in the cytosol. L-Aspartate:ammonia ligase (AMP-forming) (EC 6.3.1.1, 6.3.5.4), encoded by asnA.
- ATP + L-Aspartate + Citrulline ⇌ PPi + AMP + 2 H+ + L-Argininosuccinate in the cytosol. L-Citrulline:L-aspartate ligase (AMP-forming) (EC 6.3.4.5), encoded by argG.
- L-Argininosuccinate ⇌ L-Arginine + Fumarate in the cytosol. 2-(Nomega-L-arginino)succinate arginine-lyase (fumarate-forming) (EC 4.3.2.1), encoded by argH.
- L-Aspartate ⇌ NH3 + Fumarate in the cytosol. L-Aspartate ammonia-lyase (EC 3.5.1.38, 4.3.1.1), encoded by aspA.
- H2O + NADP + 4-Oxobutanoate → NADPH + Succinate + 2 H+ in the cytosol. Succinate-semialdehyde:NADP+ oxidoreductase (EC 1.2.1.16, 1.2.1.79), encoded by gabD.
- H2O + NAD + 4-Oxobutanoate → NADH + Succinate + 2 H+ in the cytosol. Succinate-semialdehyde:NAD+ oxidoreductase (EC 1.2.1.16, 1.2.1.24), encoded by STM4519 and yneI.

Genes: gabD, nadB, asnB, argH, asnA, glmS, putA, STM1795, gabT, STM4519, yneI, glnA, yneH, gdhA, aspC, argG, corE, gltB, aegA, gltD, STM3598, ansB, aspA